AGORA2 Salmonella enterica subsp enterica serovar Montevideo str LQC 10: Transport, periplasmatic (part 3 of 6)
Organism: Salmonella enterica subsp enterica serovar Montevideo str LQC 10
1086 reactions.

- cerivastatin-M23 [cytosol] -> cerivastatin-M23 [periplasm]. beta-glucuronidase reaction product export cerivastatin-M23, periplasmatic, no gene assigned.
- cerivastatin-M23 [extracellular space] <-> cerivastatin-M23 [periplasm]. cerivastatin-M23 diffusion extracellular to periplasm, no gene assigned.
- cytosine [extracellular space] <-> cytosine [periplasm]. cytosine diffusion extracellular to periplasm, no gene assigned.
- cytosine [periplasm] + H+ [periplasm] -> cytosine [cytosol] + H+ [cytosol]. cytosine transport in via proton symport, periplasmatic, no gene assigned.
- crotonobetaine [extracellular space] <-> crotonobetaine [periplasm]. crotonobetaine diffusion extracellular to periplasm, no gene assigned.
- crotonobetaine [cytosol] -> crotonobetaine [periplasm]. Crotonobetaine transport, periplasmatic, no gene assigned.
- Cu2+ [extracellular space] <-> Cu2+ [periplasm]. Cu2+ diffusion extracellular to periplasm, no gene assigned.
- ATP [cytosol] + Cu2+ [periplasm] + H2O [cytosol] -> ADP [cytosol] + Cu2+ [cytosol] + H+ [cytosol] + phosphate [cytosol]. Copper transport via ABC system, periplasmatic, no gene assigned.
- ATP [cytosol] + Cu2+ [cytosol] + H2O [cytosol] -> ADP [cytosol] + Cu2+ [periplasm] + H+ [cytosol] + phosphate [cytosol]. Copper export via ATPase, periplasmatic, no gene assigned.
- cerivastatin-M1-glucuronide [extracellular space] <-> cerivastatin-M1-glucuronide [periplasm]. cerivastatin-M1-glucuronide diffusion extracellular to periplasm, no gene assigned.
- cerivastatin-M1-glucuronide [periplasm] + H+ [periplasm] -> cerivastatin-M1-glucuronide [cytosol] + H+ [cytosol]. Glucuronate transport in via proton symport cerivastatin-M1-glucuronide, periplasmatic, no gene assigned.
- cerivastatin-M23-glucuronide [extracellular space] <-> cerivastatin-M23-glucuronide [periplasm]. cerivastatin-M23-glucuronide diffusion extracellular to periplasm, no gene assigned.
- cerivastatin-M23-glucuronide [periplasm] + H+ [periplasm] -> cerivastatin-M23-glucuronide [cytosol] + H+ [cytosol]. Glucuronate transport in via proton symport cerivastatin-M23-glucuronide, periplasmatic, no gene assigned.
- L-cysteine [extracellular space] <-> L-cysteine [periplasm]. L-cysteine diffusion extracellular to periplasm, no gene assigned.
- L-cysteine [periplasm] + H+ [periplasm] <-> L-cysteine [cytosol] + H+ [cytosol]. L-cysteine reversible transport via proton symport, periplasmatic, no gene assigned.
- Cytidine [extracellular space] <-> Cytidine [periplasm]. Cytidine diffusion extracellular to periplasm, no gene assigned.
- Cytidine [periplasm] + H+ [periplasm] <-> Cytidine [cytosol] + H+ [cytosol]. Cytidine Transport in via Proton Symport, Reversible, periplasmatic, no gene assigned.
- Clonazepam [extracellular space] <-> Clonazepam [periplasm]. Clonazepam diffusion extracellular to periplasm, no gene assigned.
- Deaminated Amiodarone Glucuronide (M14) [extracellular space] <-> Deaminated Amiodarone Glucuronide (M14) [periplasm]. Deaminated Amiodarone Glucuronide (M14) diffusion extracellular to periplasm, no gene assigned.
- Deaminated Amiodarone Glucuronide (M14) [periplasm] + H+ [periplasm] -> Deaminated Amiodarone Glucuronide (M14) [cytosol] + H+ [cytosol]. Glucuronate transport in via proton symport Deaminated Amiodarone Glucuronide (M14), periplasmatic, no gene assigned.
- Deaminated Amiodarone (M5) [cytosol] -> Deaminated Amiodarone (M5) [periplasm]. beta-glucuronidase reaction product export Deaminated Amiodarone (M5), periplasmatic, no gene assigned.
- Deaminated Amiodarone (M5) [extracellular space] <-> Deaminated Amiodarone (M5) [periplasm]. Deaminated Amiodarone (M5) diffusion extracellular to periplasm, no gene assigned.
- 2-deoxyadenosine [extracellular space] <-> 2-deoxyadenosine [periplasm]. 2-deoxyadenosine diffusion extracellular to periplasm, no gene assigned.
- 2-deoxyadenosine [periplasm] + H+ [periplasm] <-> 2-deoxyadenosine [cytosol] + H+ [cytosol]. deoxyadenosine transport in via proton symport reversible, periplasmatic, no gene assigned.
- Diclofenac Acyl Glucuronide [extracellular space] <-> Diclofenac Acyl Glucuronide [periplasm]. Diclofenac Acyl Glucuronide diffusion extracellular to periplasm, no gene assigned.
- Diclofenac Acyl Glucuronide [periplasm] + H+ [periplasm] -> Diclofenac Acyl Glucuronide [cytosol] + H+ [cytosol]. Glucuronate transport in via proton symport Diclofenac Acyl Glucuronide, periplasmatic, no gene assigned.
- Diclofenac [cytosol] -> Diclofenac [periplasm]. beta-glucuronidase reaction product export Diclofenac, periplasmatic, no gene assigned.
- Diclofenac [extracellular space] <-> Diclofenac [periplasm]. Diclofenac diffusion extracellular to periplasm, no gene assigned.
- deoxycholic acid [extracellular space] <-> deoxycholic acid [periplasm]. deoxycholic acid diffusion extracellular to periplasm, no gene assigned.
- Deoxycytidine [extracellular space] <-> Deoxycytidine [periplasm]. Deoxycytidine diffusion extracellular to periplasm, no gene assigned.
- Deoxycytidine [periplasm] + H+ [periplasm] <-> Deoxycytidine [cytosol] + H+ [cytosol]. deoxycytidine transport in via proton symport reversible, periplasmatic, no gene assigned.
- Di-N-Desethylamiodarone Glucuronide Conjugate (DDEA_Glc) [extracellular space] <-> Di-N-Desethylamiodarone Glucuronide Conjugate (DDEA_Glc) [periplasm]. Di-N-Desethylamiodarone Glucuronide Conjugate (DDEA_Glc)  diffusion extracellular to periplasm, no gene assigned.
- Di-N-Desethylamiodarone Glucuronide Conjugate (DDEA_Glc) [periplasm] + H+ [periplasm] -> Di-N-Desethylamiodarone Glucuronide Conjugate (DDEA_Glc) [cytosol] + H+ [cytosol]. Glucuronate transport in via proton symport Di-N-Desethylamiodarone Glucuronide Conjugate (DDEA_Glc), periplasmatic, no gene assigned.
- Di-N-Desethylamiodarone (DDEA) [cytosol] -> Di-N-Desethylamiodarone (DDEA) [periplasm]. beta-glucuronidase reaction product export Di-N-Desethylamiodarone (DDEA), periplasmatic, no gene assigned.
- Di-N-Desethylamiodarone (DDEA) [extracellular space] <-> Di-N-Desethylamiodarone (DDEA) [periplasm]. Di-N-Desethylamiodarone (DDEA)  diffusion extracellular to periplasm, no gene assigned.
- Desmethylastemozole Glucuronide [extracellular space] <-> Desmethylastemozole Glucuronide [periplasm]. Desmethylastemozole Glucuronide diffusion extracellular to periplasm, no gene assigned.
- Desmethylastemozole Glucuronide [periplasm] + H+ [periplasm] -> Desmethylastemozole Glucuronide [cytosol] + H+ [cytosol]. Glucuronate transport in via proton symport Desmethylastemozole Glucuronide, periplasmatic, no gene assigned.
- Desmethylastemizole [cytosol] -> Desmethylastemizole [periplasm]. beta-glucuronidase reaction product export Desmethylastemizole, periplasmatic, no gene assigned.
- Desmethylastemizole [extracellular space] <-> Desmethylastemizole [periplasm]. Desmethylastemizole diffusion extracellular to periplasm, no gene assigned.
- Gemcitabine [extracellular space] <-> Gemcitabine [periplasm]. Gemcitabine diffusion extracellular to periplasm, no gene assigned.
- Gemcitabine + H2O + H+ -> 2,2-Difluorodeoxyuridine + Ammonium in the periplasm. Cytidine Deaminase (Gemcitabine), periplasmatic, no gene assigned.
- 2,2-Difluorodeoxyuridine [extracellular space] <-> 2,2-Difluorodeoxyuridine [periplasm]. 2,2-Difluorodeoxyuridine diffusion extracellular to periplasm, no gene assigned.
- glycochenodeoxycholate [extracellular space] <-> glycochenodeoxycholate [periplasm]. glycochenodeoxycholate diffusion extracellular to periplasm, no gene assigned.
- Deoxyguanosine [extracellular space] <-> Deoxyguanosine [periplasm]. Deoxyguanosine diffusion extracellular to periplasm, no gene assigned.
- Deoxyguanosine [periplasm] + H+ [periplasm] -> Deoxyguanosine [cytosol] + H+ [cytosol]. deoxyguanosine transport in via proton symport, periplasmatic, no gene assigned.
- 5,6-Dihydro-5-fluorouracil [extracellular space] <-> 5,6-Dihydro-5-fluorouracil [periplasm]. 5,6-Dihydro-5-fluorouracil diffusion extracellular to periplasm, no gene assigned.
- 5,6-Dihydro-5-fluorouracil [periplasm] <-> 5,6-Dihydro-5-fluorouracil [cytosol]. 5,6-Dihydro 5-Fluoro Uracil Transport via Faciliated Diffusion, periplasmatic, no gene assigned.
- Digoxin 16-Glucuronide [extracellular space] <-> Digoxin 16-Glucuronide [periplasm]. Digoxin 16-Glucuronide diffusion extracellular to periplasm, no gene assigned.
- Digoxin 16-Glucuronide [periplasm] + H+ [periplasm] -> Digoxin 16-Glucuronide [cytosol] + H+ [cytosol]. Glucuronate transport in via proton symport Digoxin 16-Glucuronide, periplasmatic, no gene assigned.
- Digoxin [cytosol] -> Digoxin [periplasm]. beta-glucuronidase reaction product export Digoxin, periplasmatic, no gene assigned.
- Digoxin [extracellular space] <-> Digoxin [periplasm]. Digoxin diffusion extracellular to periplasm, no gene assigned.
- Deoxyinosine [extracellular space] <-> Deoxyinosine [periplasm]. Deoxyinosine diffusion extracellular to periplasm, no gene assigned.
- Deoxyinosine [periplasm] + H+ [periplasm] -> Deoxyinosine [cytosol] + H+ [cytosol]. deoxyinosine transport in via proton symport, periplasmatic, no gene assigned.
- Deleobuvir Glucuronide [extracellular space] <-> Deleobuvir Glucuronide [periplasm]. Deleobuvir Glucuronide diffusion extracellular to periplasm, no gene assigned.
- Deleobuvir Glucuronide [periplasm] + H+ [periplasm] -> Deleobuvir Glucuronide [cytosol] + H+ [cytosol]. Glucuronate transport in via proton symport Deleobuvir Glucuronide, periplasmatic, no gene assigned.
- Deleobuvir [cytosol] -> Deleobuvir [periplasm]. beta-glucuronidase reaction product export Deleobuvir, periplasmatic, no gene assigned.
- Deleobuvir [extracellular space] <-> Deleobuvir [periplasm]. Deleobuvir diffusion extracellular to periplasm, no gene assigned.
- Dimethyl sulfoxide [extracellular space] <-> Dimethyl sulfoxide [periplasm]. Dimethyl sulfoxide diffusion extracellular to periplasm, no gene assigned.
- Dimethyl sulfide [extracellular space] <-> Dimethyl sulfide [periplasm]. Dimethyl sulfide diffusion extracellular to periplasm, no gene assigned.
- 5-O-Desmethyl Donepezil [cytosol] -> 5-O-Desmethyl Donepezil [periplasm]. beta-glucuronidase reaction product export 5-O-Desmethyl Donepezil, periplasmatic, no gene assigned.
- 5-O-Desmethyl Donepezil [extracellular space] <-> 5-O-Desmethyl Donepezil [periplasm]. 5-O-Desmethyl Donepezil diffusion extracellular to periplasm, no gene assigned.
- 6-O-Desmethyldonepezil [cytosol] -> 6-O-Desmethyldonepezil [periplasm]. beta-glucuronidase reaction product export 6-O-Desmethyldonepezil, periplasmatic, no gene assigned.
- 6-O-Desmethyldonepezil [extracellular space] <-> 6-O-Desmethyldonepezil [periplasm]. 6-O-Desmethyldonepezil diffusion extracellular to periplasm, no gene assigned.
- Donepezil Metabolite M11 [extracellular space] <-> Donepezil Metabolite M11 [periplasm]. Donepezil Metabolite M11 diffusion extracellular to periplasm, no gene assigned.
- Donepezil Metabolite M11 [periplasm] + H+ [periplasm] -> Donepezil Metabolite M11 [cytosol] + H+ [cytosol]. Glucuronate transport in via proton symport Donepezil Metabolite M11, periplasmatic, no gene assigned.
- Donepezil Metabolite M12 [extracellular space] <-> Donepezil Metabolite M12 [periplasm]. Donepezil Metabolite M12 diffusion extracellular to periplasm, no gene assigned.
- Donepezil Metabolite M12 [periplasm] + H+ [periplasm] -> Donepezil Metabolite M12 [cytosol] + H+ [cytosol]. Glucuronate transport in via proton symport Donepezil Metabolite M12, periplasmatic, no gene assigned.
- Donepezil Metabolite M13 [extracellular space] <-> Donepezil Metabolite M13 [periplasm]. Donepezil Metabolite M13 diffusion extracellular to periplasm, no gene assigned.
- Donepezil Metabolite M13 [periplasm] + H+ [periplasm] -> Donepezil Metabolite M13 [cytosol] + H+ [cytosol]. Glucuronate transport in via proton symport Donepezil Metabolite M13, periplasmatic, no gene assigned.
- Donepezil Metabolite M14 [extracellular space] <-> Donepezil Metabolite M14 [periplasm]. Donepezil Metabolite M14 diffusion extracellular to periplasm, no gene assigned.
- Donepezil Metabolite M14 [periplasm] + H+ [periplasm] -> Donepezil Metabolite M14 [cytosol] + H+ [cytosol]. Glucuronate transport in via proton symport Donepezil Metabolite M14, periplasmatic, no gene assigned.
- Donepezil Metabolite M9 [cytosol] -> Donepezil Metabolite M9 [periplasm]. beta-glucuronidase reaction product export Donepezil Metabolite M9, periplasmatic, no gene assigned.
- Donepezil Metabolite M9 [extracellular space] <-> Donepezil Metabolite M9 [periplasm]. Donepezil Metabolite M9 diffusion extracellular to periplasm, no gene assigned.
- Etravarine Dihydroxylated Glucuronide [extracellular space] <-> Etravarine Dihydroxylated Glucuronide [periplasm]. Etravarine Dihydroxylated Glucuronide diffusion extracellular to periplasm, no gene assigned.
- Etravarine Dihydroxylated Glucuronide [periplasm] + H+ [periplasm] -> Etravarine Dihydroxylated Glucuronide [cytosol] + H+ [cytosol]. Glucuronate transport in via proton symport Etravarine Dihydroxylated Glucuronide, periplasmatic, no gene assigned.
- Etravarine Dihydroxylated (M4, M5, M6) [cytosol] -> Etravarine Dihydroxylated (M4, M5, M6) [periplasm]. beta-glucuronidase reaction product export Etravarine Dihydroxylated (M4  M5  M6), periplasmatic, no gene assigned.
- Etravarine Dihydroxylated (M4, M5, M6) [extracellular space] <-> Etravarine Dihydroxylated (M4, M5, M6) [periplasm]. Etravarine Dihydroxylated (M4, M5, M6) diffusion extracellular to periplasm, no gene assigned.
- Dihydroxyvoriconazole Glucuronide [extracellular space] <-> Dihydroxyvoriconazole Glucuronide [periplasm]. Dihydroxyvoriconazole Glucuronide diffusion extracellular to periplasm, no gene assigned.
- Dihydroxyvoriconazole Glucuronide [periplasm] + H+ [periplasm] -> Dihydroxyvoriconazole Glucuronide [cytosol] + H+ [cytosol]. Glucuronate transport in via proton symport Dihydroxyvoriconazole Glucuronide, periplasmatic, no gene assigned.
- Dihydroxyvoriconazole [cytosol] -> Dihydroxyvoriconazole [periplasm]. beta-glucuronidase reaction product export Dihydroxyvoriconazole, periplasmatic, no gene assigned.
- Dihydroxyvoriconazole [extracellular space] <-> Dihydroxyvoriconazole [periplasm]. Dihydroxyvoriconazole diffusion extracellular to periplasm, no gene assigned.
- 2-deoxy-D-ribose [extracellular space] <-> 2-deoxy-D-ribose [periplasm]. 2-deoxy-D-ribose diffusion extracellular to periplasm, no gene assigned.
- ATP [cytosol] + 2-deoxy-D-ribose [periplasm] + H2O [cytosol] -> ADP [cytosol] + 2-deoxy-D-ribose [cytosol] + H+ [cytosol] + phosphate [cytosol]. Deoxyribose transport via ABC system, periplasmatic, no gene assigned.
- Deoxyuridine [extracellular space] <-> Deoxyuridine [periplasm]. Deoxyuridine diffusion extracellular to periplasm, no gene assigned.
- Deoxyuridine [periplasm] + H+ [periplasm] -> Deoxyuridine [cytosol] + H+ [cytosol]. deoxyuridine transport in via proton symport, periplasmatic, no gene assigned.
- Dextrorphan O-Glucuronide [extracellular space] <-> Dextrorphan O-Glucuronide [periplasm]. Dextrorphan O-Glucuronide diffusion extracellular to periplasm, no gene assigned.
- Dextrorphan O-Glucuronide [periplasm] + H+ [periplasm] -> Dextrorphan O-Glucuronide [cytosol] + H+ [cytosol]. Glucuronate transport in via proton symport Dextrorphan O-Glucuronide, periplasmatic, no gene assigned.
- Dextrorphan [cytosol] -> Dextrorphan [periplasm]. beta-glucuronidase reaction product export Dextrorphan, periplasmatic, no gene assigned.
- Dextrorphan [extracellular space] <-> Dextrorphan [periplasm]. Dextrorphan diffusion extracellular to periplasm, no gene assigned.
- Efavirenz Glucuronide [extracellular space] <-> Efavirenz Glucuronide [periplasm]. Efavirenz Glucuronide diffusion extracellular to periplasm, no gene assigned.
- Efavirenz Glucuronide [periplasm] + H+ [periplasm] -> Efavirenz Glucuronide [cytosol] + H+ [cytosol]. Glucuronate transport in via proton symport Efavirenz Glucuronide, periplasmatic, no gene assigned.
- Efavirenz [cytosol] -> Efavirenz [periplasm]. beta-glucuronidase reaction product export Efavirenz, periplasmatic, no gene assigned.
- Efavirenz [extracellular space] <-> Efavirenz [periplasm]. Efavirenz diffusion extracellular to periplasm, no gene assigned.
- Eltrombopag Glucuronide (M2) [extracellular space] <-> Eltrombopag Glucuronide (M2) [periplasm]. Eltrombopag Glucuronide (M2) diffusion extracellular to periplasm, no gene assigned.
- Eltrombopag Glucuronide (M2) [periplasm] + H+ [periplasm] -> Eltrombopag Glucuronide (M2) [cytosol] + H+ [cytosol]. Glucuronate transport in via proton symport Eltrombopag Glucuronide (M2), periplasmatic, no gene assigned.
- Eltrombopag M3 (Glucuronide Conjugate) [extracellular space] <-> Eltrombopag M3 (Glucuronide Conjugate) [periplasm]. Eltrombopag M3 (Glucuronide Conjugate) diffusion extracellular to periplasm, no gene assigned.
- Eltrombopag M3 (Glucuronide Conjugate) [periplasm] + H+ [periplasm] -> Eltrombopag M3 (Glucuronide Conjugate) [cytosol] + H+ [cytosol]. Glucuronate transport in via proton symport Eltrombopag M3 (Glucuronide Conjugate), periplasmatic, no gene assigned.
- Eltrombopag M4 (Glucuronide Conjugate) [extracellular space] <-> Eltrombopag M4 (Glucuronide Conjugate) [periplasm]. Eltrombopag M4 (Glucuronide Conjugate) diffusion extracellular to periplasm, no gene assigned.
- Eltrombopag M4 (Glucuronide Conjugate) [periplasm] + H+ [periplasm] -> Eltrombopag M4 (Glucuronide Conjugate) [cytosol] + H+ [cytosol]. Glucuronate transport in via proton symport Eltrombopag M4 (Glucuronide Conjugate), periplasmatic, no gene assigned.
- Eltrombopag [cytosol] -> Eltrombopag [periplasm]. beta-glucuronidase reaction product export Eltrombopag, periplasmatic, no gene assigned.
- Eltrombopag [extracellular space] <-> Eltrombopag [periplasm]. Eltrombopag diffusion extracellular to periplasm, no gene assigned.
- 17beta-estradiol 3-glucosiduronic acid [extracellular space] <-> 17beta-estradiol 3-glucosiduronic acid [periplasm]. 17beta-estradiol 3-glucosiduronic acid diffusion extracellular to periplasm, no gene assigned.
- 17beta-estradiol 3-glucosiduronic acid [periplasm] + H+ [periplasm] -> 17beta-estradiol 3-glucosiduronic acid [cytosol] + H+ [cytosol]. Glucuronate transport in via proton symport estradiol-17-glucuronide, periplasmatic, no gene assigned.
- Estradiol c [cytosol] -> Estradiol c [periplasm]. beta-glucuronidase reaction product export estradiol, periplasmatic, no gene assigned.
- Estradiol c [extracellular space] <-> Estradiol c [periplasm]. estradiol diffusion extracellular to periplasm, no gene assigned.
- 16-Glucuronide-estriol [extracellular space] <-> 16-Glucuronide-estriol [periplasm]. 16-Glucuronide-estriol diffusion extracellular to periplasm, no gene assigned.
- 16-Glucuronide-estriol [periplasm] + H+ [periplasm] -> 16-Glucuronide-estriol [cytosol] + H+ [cytosol]. Glucuronate transport in via proton symport estriol-16-glucuronide, periplasmatic, no gene assigned.
- Estriol c [cytosol] -> Estriol c [periplasm]. beta-glucuronidase reaction product export estriol, periplasmatic, no gene assigned.
- Estriol c [extracellular space] <-> Estriol c [periplasm]. estriol diffusion extracellular to periplasm, no gene assigned.
- estrone 3-glucosiduronic acid [extracellular space] <-> estrone 3-glucosiduronic acid [periplasm]. estrone 3-glucosiduronic acid diffusion extracellular to periplasm, no gene assigned.
- estrone 3-glucosiduronic acid [periplasm] + H+ [periplasm] -> estrone 3-glucosiduronic acid [cytosol] + H+ [cytosol]. Glucuronate transport in via proton symport Estrone-3-glucuronide, periplasmatic, no gene assigned.
- Estrone cytosol [extracellular space] <-> Estrone cytosol [periplasm]. estrone diffusion extracellular to periplasm, no gene assigned.
- Estrone cytosol [cytosol] -> Estrone cytosol [periplasm]. beta-glucuronidase reaction product export estrone, periplasmatic, no gene assigned.
- Ethanolamine [extracellular space] <-> Ethanolamine [periplasm]. etha[c] diffusion extracellular to periplasm, no gene assigned.
- Ethanolamine [periplasm] + H+ [periplasm] -> Ethanolamine [cytosol] + H+ [cytosol]. Ethanolamine transport in via proton symport, periplasmatic, no gene assigned.
- Ethanol [extracellular space] <-> Ethanol [periplasm]. ethanol diffusion extracellular to periplasm, no gene assigned.
- Ethanol [periplasm] + H+ [periplasm] <-> Ethanol [cytosol] + H+ [cytosol]. ethanol reversible transport via proton symport, periplasmatic, no gene assigned.
- Ezetimibe Glucuronide [extracellular space] <-> Ezetimibe Glucuronide [periplasm]. Ezetimibe Glucuronide diffusion extracellular to periplasm, no gene assigned.
- Ezetimibe Glucuronide [periplasm] + H+ [periplasm] -> Ezetimibe Glucuronide [cytosol] + H+ [cytosol]. Glucuronate transport in via proton symport Ezetimibe Glucuronide, periplasmatic, no gene assigned.
- Ezetimibe [cytosol] -> Ezetimibe [periplasm]. beta-glucuronidase reaction product export Ezetimibe, periplasmatic, no gene assigned.
- Ezetimibe [extracellular space] <-> Ezetimibe [periplasm]. Ezetimibe diffusion extracellular to periplasm, no gene assigned.
- 5-Fluorocytosine [extracellular space] <-> 5-Fluorocytosine [periplasm]. 5-Fluorocytosine diffusion extracellular to periplasm, no gene assigned.
- 5-Fluorocytosine [periplasm] <-> 5-Fluorocytosine [cytosol]. 5-fluorocytosine transport via Faciliated Diffusion, periplasmatic, no gene assigned.
- Fe2+ [extracellular space] <-> Fe2+ [periplasm]. Fe2+ diffusion extracellular to periplasm, no gene assigned.
- ATP [cytosol] + Fe2+ [periplasm] + H2O [cytosol] -> ADP [cytosol] + Fe2+ [cytosol] + H+ [cytosol] + phosphate [cytosol]. iron (II) transport via ABC system, periplasmatic, no gene assigned.
- Fe3+ [extracellular space] <-> Fe3+ [periplasm]. Fe3+ diffusion extracellular to periplasm, no gene assigned.
- ATP [cytosol] + Fe3+ [periplasm] + H2O [cytosol] -> ADP [cytosol] + Fe3+ [cytosol] + H+ [cytosol] + phosphate [cytosol]. iron (III) transport via ABC system, periplasmatic (EC 3.6.3.30), no gene assigned.
- Ferrichrome [extracellular space] <-> Ferrichrome [periplasm]. Ferrichrome diffusion extracellular to periplasm, no gene assigned.
- ATP [cytosol] + Ferrichrome [periplasm] + H2O [cytosol] -> ADP [cytosol] + Ferrichrome [cytosol] + H+ [cytosol] + phosphate [cytosol]. Ferrichrome transport via ABC module, periplasmatic (EC 3.6.3.34), no gene assigned.
- Formate [extracellular space] <-> Formate [periplasm]. Formate diffusion extracellular to periplasm, no gene assigned.
- Formate [periplasm] + H+ [periplasm] <-> Formate [cytosol] + H+ [cytosol]. formate transport in via proton symport, periplasmatic, no gene assigned.
- D-Fructose [extracellular space] <-> D-Fructose [periplasm]. D-Fructose diffusion extracellular to periplasm, no gene assigned.
- D-Fructose [periplasm] + Phosphoenolpyruvate [cytosol] -> D-Fructose 1-phosphate [cytosol] + Pyruvate [cytosol]. D-fructose transport via PEP:Pyr PTS, periplasmatic, no gene assigned.
- L-Fucose 1-phosphate [extracellular space] <-> L-Fucose 1-phosphate [periplasm]. L-Fucose 1-phosphate diffusion extracellular to periplasm, no gene assigned.
- L-Fucose 1-phosphate [periplasm] + 2 phosphate [cytosol] <-> L-Fucose 1-phosphate [cytosol] + 2 phosphate [periplasm]. Fucose 1-phosphate transport via phosphate antiport, periplasmatic, no gene assigned.
- L-fucose [extracellular space] <-> L-fucose [periplasm]. L-fucose diffusion extracellular to periplasm, no gene assigned.
- 2 L-fucose [periplasm] + H+ [periplasm] <-> 2 L-fucose [cytosol] + H+ [cytosol]. L-fucose transport via proton symport (2 per proton), periplasmatic, no gene assigned.
- Fumarate [extracellular space] <-> Fumarate [periplasm]. Fumarate diffusion extracellular to periplasm, no gene assigned.
- Fumarate [periplasm] + 2 H+ [periplasm] -> Fumarate [cytosol] + 2 H+ [cytosol]. Fumarate transport via proton symport (2 H), periplasmatic, no gene assigned.
- Fumarate [periplasm] + H+ [periplasm] <-> Fumarate [cytosol] + H+ [cytosol]. fumarate reversible transport via symport, periplasmatic, no gene assigned.
- fluvstatin-glucuronide [extracellular space] <-> fluvstatin-glucuronide [periplasm]. fluvstatin-glucuronide diffusion extracellular to periplasm, no gene assigned.
- fluvstatin-glucuronide [periplasm] + H+ [periplasm] -> fluvstatin-glucuronide [cytosol] + H+ [cytosol]. Glucuronate transport in via proton symport fluvstatin-glucuronide, periplasmatic, no gene assigned.
- des-isopropyl-dihydro-fluvastatin-tetranor-glucuronide [extracellular space] <-> des-isopropyl-dihydro-fluvastatin-tetranor-glucuronide [periplasm]. des-isopropyl-dihydro-fluvastatin-tetranor-glucuronide diffusion extracellular to periplasm, no gene assigned.
- des-isopropyl-dihydro-fluvastatin-tetranor-glucuronide [periplasm] + H+ [periplasm] -> des-isopropyl-dihydro-fluvastatin-tetranor-glucuronide [cytosol] + H+ [cytosol]. Glucuronate transport in via proton symport des-isopropyl-dihydro-fluvastatin-tetranor-glucuronide, periplasmatic, no gene assigned.
- des-isopropyl-dihydro-fluvastatin-tetranor [cytosol] -> des-isopropyl-dihydro-fluvastatin-tetranor [periplasm]. beta-glucuronidase reaction product export des-isopropyl-dihydro-fluvastatin-tetranor, periplasmatic, no gene assigned.
- des-isopropyl-dihydro-fluvastatin-tetranor [extracellular space] <-> des-isopropyl-dihydro-fluvastatin-tetranor [periplasm]. des-isopropyl-dihydro-fluvastatin-tetranor diffusion extracellular to periplasm, no gene assigned.
- fluvastatin [cytosol] -> fluvastatin [periplasm]. beta-glucuronidase reaction product export fluvastatin, periplasmatic, no gene assigned.
- fluvastatin [extracellular space] <-> fluvastatin [periplasm]. fluvastatin diffusion extracellular to periplasm, no gene assigned.
- D-Glucose 6-phosphate [extracellular space] <-> D-Glucose 6-phosphate [periplasm]. D-Glucose 6-phosphate diffusion extracellular to periplasm, no gene assigned.
- D-Glucose 6-phosphate [periplasm] + 2 phosphate [cytosol] -> D-Glucose 6-phosphate [cytosol] + 2 phosphate [periplasm]. Glucose-6-phosphate transport via phosphate antiport, periplasmatic, no gene assigned.
- D-Galactonate [extracellular space] <-> D-Galactonate [periplasm]. D-Galactonate diffusion extracellular to periplasm, no gene assigned.
- D-Galactonate [periplasm] + H+ [periplasm] <-> D-Galactonate [cytosol] + H+ [cytosol]. D-galactonate transport via proton symport, reversible, periplasmatic, no gene assigned.
- D-Galactarate [extracellular space] <-> D-Galactarate [periplasm]. D-Galactarate diffusion extracellular to periplasm, no gene assigned.
- D-Galactarate [periplasm] + H+ [periplasm] <-> D-Galactarate [cytosol] + H+ [cytosol]. galactarate transport in via proton symport, periplasmatic, no gene assigned.
- galactitol [extracellular space] <-> galactitol [periplasm]. galactitol diffusion extracellular to periplasm, no gene assigned.
- galactitol [periplasm] + Phosphoenolpyruvate [cytosol] -> Galactitol 1-phosphate [cytosol] + Pyruvate [cytosol]. Galactitol transport via PEP:Pyr PTS, periplasmatic, no gene assigned.
- D-Galacturonate [cytosol] + H+ [cytosol] <-> D-Galacturonate [periplasm] + H+ [periplasm]. galacturonate transport in via proton symport, periplasmatic, no gene assigned.
- D-Galacturonate [extracellular space] <-> D-Galacturonate [periplasm]. D-Galacturonate diffusion extracellular to periplasm, no gene assigned.
- D-Galactose [extracellular space] <-> D-Galactose [periplasm]. D-Galactose diffusion extracellular to periplasm, no gene assigned.
- ATP [cytosol] + D-Galactose [periplasm] + H2O [cytosol] -> ADP [cytosol] + D-Galactose [cytosol] + H+ [cytosol] + phosphate [cytosol]. D-galactose transport via ABC system, periplasmatic (EC 3.6.3.17), no gene assigned.
- D-Galactose [periplasm] + 2 H+ [periplasm] <-> D-Galactose [cytosol] + 2 H+ [cytosol]. D-Galactose Transport via Proton Symport, periplasmatic, no gene assigned.
- D-Glucosamine [extracellular space] <-> D-Glucosamine [periplasm]. D-Glucosamine diffusion extracellular to periplasm, no gene assigned.
- D-Glucosamine [periplasm] + Phosphoenolpyruvate [cytosol] -> D-Glucosamine 6-phosphate [cytosol] + Pyruvate [cytosol]. D-glucosamine transport via PEP:Pyr PTS, periplasmatic, no gene assigned.
- D-Glucosamine [periplasm] + H+ [periplasm] <-> D-Glucosamine [cytosol] + H+ [cytosol]. glucosamine transport (proton symport), periplasmatic, no gene assigned.
- gamma-butyrobetaine [cytosol] -> gamma-butyrobetaine [periplasm]. gamma-butyrobetaine transport, periplasmatic, no gene assigned.
- glycolaldehyde [extracellular space] <-> glycolaldehyde [periplasm]. glycolaldehyde diffusion extracellular to periplasm, no gene assigned.
- glycolaldehyde [periplasm] <-> glycolaldehyde [cytosol]. Glycoaldehydye reversible transport, periplasmatic, no gene assigned.
- glycocholate [extracellular space] <-> glycocholate [periplasm]. Glycocholate diffusion extracellular to periplasm, no gene assigned.
- glucuronide-conjugate of 3-methoxy-acetaminophen [extracellular space] <-> glucuronide-conjugate of 3-methoxy-acetaminophen [periplasm]. glucuronide-conjugate of 3-methoxy-acetaminophen diffusion extracellular to periplasm, no gene assigned.
- glucuronide-conjugate of 3-methoxy-acetaminophen [periplasm] + H+ [periplasm] -> glucuronide-conjugate of 3-methoxy-acetaminophen [cytosol] + H+ [cytosol]. Glucuronate transport in via proton symport glucuronide-conjugate of 3-methoxy-acetaminophen, periplasmatic, no gene assigned.
- D-gluconate [extracellular space] <-> D-gluconate [periplasm]. D-gluconate diffusion extracellular to periplasm, no gene assigned.
- D-gluconate [periplasm] + H+ [periplasm] <-> D-gluconate [cytosol] + H+ [cytosol]. D-gluconate transport via proton symport, reversible, periplasmatic, no gene assigned.
- D-glucarate(2-) [extracellular space] <-> D-glucarate(2-) [periplasm]. D-glucarate(2-) diffusion extracellular to periplasm, no gene assigned.
- D-glucarate(2-) [periplasm] + H+ [periplasm] <-> D-glucarate(2-) [cytosol] + H+ [cytosol]. glucarate transport in via proton symport, periplasmatic, no gene assigned.
- D-glucuronate [extracellular space] <-> D-glucuronate [periplasm]. D-glucuronate diffusion extracellular to periplasm, no gene assigned.
- D-glucuronate [periplasm] + H+ [periplasm] <-> D-glucuronate [cytosol] + H+ [cytosol]. glucuronate transport in via proton symport, periplasmatic, no gene assigned.
- D-glucose [extracellular space] <-> D-glucose [periplasm]. D-glucose diffusion extracellular to periplasm, no gene assigned.
- ATP [cytosol] + D-glucose [periplasm] + H2O [cytosol] -> ADP [cytosol] + D-glucose [cytosol] + H+ [cytosol] + phosphate [cytosol]. D-glucose transport via ABC system, periplasmatic (EC 3.6.3.17), no gene assigned.
- D-glucose [periplasm] + Phosphoenolpyruvate [cytosol] -> D-Glucose 6-phosphate [cytosol] + Pyruvate [cytosol]. D-glucose transport via PEP:Pyr PTS, periplasmatic, no gene assigned.
- D-glucose [periplasm] + H+ [periplasm] -> D-glucose [cytosol] + H+ [cytosol]. D-glucose transport in via proton symport, periplasmatic, no gene assigned.
- L-glutamine [extracellular space] <-> L-glutamine [periplasm]. L-glutamine diffusion extracellular to periplasm, no gene assigned.
- ATP [cytosol] + L-glutamine [periplasm] + H2O [cytosol] -> ADP [cytosol] + L-glutamine [cytosol] + H+ [cytosol] + phosphate [cytosol]. L-glutamine transport via ABC system, periplasmatic (EC 3.6.3.21), no gene assigned.
- Galantamine Glucuronide [extracellular space] <-> Galantamine Glucuronide [periplasm]. Galantamine Glucuronide diffusion extracellular to periplasm, no gene assigned.
- Galantamine Glucuronide [periplasm] + H+ [periplasm] -> Galantamine Glucuronide [cytosol] + H+ [cytosol]. Glucuronate transport in via proton symport Galantamine Glucuronide, periplasmatic, no gene assigned.
- Galantamine [cytosol] -> Galantamine [periplasm]. beta-glucuronidase reaction product export Galantamine, periplasmatic, no gene assigned.
- Galantamine [extracellular space] <-> Galantamine [periplasm]. Galantamine diffusion extracellular to periplasm, no gene assigned.
- L-glutamate [extracellular space] <-> L-glutamate [periplasm]. L-glutamate diffusion extracellular to periplasm, no gene assigned.